AGORA2 Escherichia coli O104 H4 str Ec11 9450: Reactions with no subsystem
Organism: Escherichia coli O104 H4 str Ec11 9450
41 reactions and 20 genes.

- ADP [cytosol] + 4 proton [periplasm] + hydrogenphosphate [cytosol] => ATP [cytosol] + Water [cytosol] + 3 proton [cytosol]. ATP synthase (four protons for one ATP), periplasmatic, no gene assigned.
- 2 proton [cytosol] + 0.5 O2 [cytosol] + Ubiquinol-8 [cytosol] => Water [cytosol] + 2 proton [periplasm] + Ubiquinone-8 [cytosol]. cytochrome oxidase bd (ubiquinol-8: 2 protons), periplasmatic, no gene assigned.
- Formate [cytosol] + 3 proton [cytosol] + Ubiquinone-8 [cytosol] => Carbon dioxide [cytosol] + 2 proton [periplasm] + Ubiquinol-8 [cytosol]. formate dehydrogenase (quinone-8: 2 protons), periplasmatic, no gene assigned.
- Reduced FMN + Isethionic acid + O2 => FMN + glycolaldehyde + Water + proton + Sulfite in the cytosol. FMNH2-dependent monooxygenase (EC 1.14.14.5), encoded by MO3_RS02765 or WP_000055996.1. MetaNetX MNXR82815.
- Reduced FMN + methanesulfonate + O2 => formaldehyde + FMN + Water + proton + Sulfite in the cytosol. FMNH2-dependent monooxygenase (methanesulfonate) (EC 1.14.14.34, 1.14.14.5, 1.14.14.), encoded by WP_000055996.1 or MO3_RS02765. MetaNetX MNXR82816.
- ethanesulfonate + Reduced FMN + O2 => Acetaldehyde + FMN + Water + proton + Sulfite in the cytosol. FMNH2-dependent monooxygenase (ethanesulfonate), encoded by WP_000055996.1 or MO3_RS02765. MetaNetX MNXR82817.
- butanesulfonate + Reduced FMN + O2 => Butanal + FMN + Water + proton + Sulfite in the cytosol. FMNH2-dependent monooxygenase (butanesulfonate) (EC 1.14.14.5), encoded by MO3_RS02765 or WP_000055996.1. MetaNetX MNXR82818.
- Reduced FMN + hexanesulfonate + O2 => FMN + Water + proton + hexanal + Sulfite in the cytosol. FMN-dependent monooxygenase (hexanesulfonate), encoded by WP_000055996.1 or MO3_RS02765. MetaNetX MNXR94327.
- Reduced FMN + O2 + sulfoacetate => FMN + glyoxylate + Water + proton + Sulfite in the cytosol. FMNH2-dependent monooxygenase (sulfoacetate), encoded by WP_000055996.1 or MO3_RS02765. MetaNetX MNXR82820.
- 2 Fe2+ + proton + Nicotinamide adenine dinucleotide <=> 2 Fe3+ + Nicotinamide adenine dinucleotide - reduced in the cytosol. Fe2 NAD oxidoreductase, encoded by MO3_RS03390. MetaNetX MNXR7459.
- 0.0030965 10-Formyltetrahydrofolate + 0.0030965 2-Demethylmenaquinone 8 + 0.0030965 5-Methyltetrahydrofolate + 0.0030965 acyl carrier protein + 0.025011 Peptidoglycan polymer (n subunits) + 0.0030965 Adenosylcobalamin + 0.42793 L-alanine + 0.0030965 S-Adenosyl-L-methionine + 0.2467 L-arginine + 0.20083 L-asparagine + 0.20083 L-aspartate + 40.1102 ATP + 0.0030965 calcium(2+) + 0.0030965 Chloride + 0.010648 cardiolipin (tetraoctadecanoyl, n-C18:0) + 0.010648 cardiolipin (14-methyl-hexadecanoyl, anteiso-C17) + 0.010648 cardiolipin (15-methyl-hexadecanoyl, iso-C17) + 0.0030965 Coenzyme A + 0.0030965 Co2+ + 0.025011 core oligosaccharide lipid A + 0.084104 CTP + 0.0030965 Cu2+ + 0.076147 L-cysteine + 0.015636 dATP + 0.016405 dCTP + 0.016405 dGTP + DNA replication + 0.02504 dTDP-L-rhamnose + 0.015636 dTTP + 0.0030965 Flavin adenine dinucleotide oxidized + 0.0030965 Fe2+ + 0.0030965 Fe3+ + 0.21909 L-glutamine + 0.21909 L-glutamate + 0.50987 Glycine + 0.0030965 Reduced glutathione + 0.13541 GTP + 35.5403 Water + 0.079264 L-histidine + 0.2418 L-isoleucine + 0.0030965 potassium + 0.02504 KDO(2)-lipid IV(A) with laurate + 0.37539 L-leucine + 0.28544 L-lysine + 0.1278 L-methionine + 0.0030965 magnesium + 0.0030965 Mn2+ + 0.0030965 Menaquinone 8 + 0.0030965 Nicotinamide adenine dinucleotide + 0.0030965 Nicotinamide adenine dinucleotide phosphate + 0.010648 phosphatidylethanolamine (dioctadecanoyl, n-C18:0) + 0.010648 Phosphatidylethanolamine (14-methyl-hexadecanoyl, anteiso-C17) + 0.010648 Phosphatidylethanolamine (15-methyl-hexadecanoyl, iso-C17) + 0.010648 Phosphatidylglycerol (dioctadecanoyl, n-C18:0) + 0.010648 Phosphatidylglycerol (14-methyl-hexadecanoyl, anteiso-C17) + 0.010648 Phosphatidylglycerol (15-methyl-hexadecanoyl, iso-C17) + 0.15452 L-phenylalanine + 0.0030965 Protoheme + 0.18435 L-proline + Protein biosynthesis + 0.0030965 Putrescine + 0.0030965 Pyridoxal 5-phosphate + 0.0030965 Ubiquinone-8 + 0.0030965 Riboflavin + RNA transcription + 0.17946 L-serine + 0.0030965 Siroheme + 0.0030965 sulfate + 0.0030965 Spermidine + 0.0030965 5,6,7,8-Tetrahydrofolate + 0.0030965 Thiamine diphosphate + 0.21107 L-threonine + 0.047202 L-tryptophan + 0.12068 L-tyrosine + 0.025011 Undecaprenyl diphosphate + 0.090832 UTP + 0.35223 L-valine + 0.0030965 Zinc => 0.025011 Peptidoglycan polymer (n-1 subunits) + 40 ADP + 0.0030965 apoprotein + Produced biomass + 0.0030965 Cobinamide + 0.0030965 5,6-Dimethylbenzimidazole + 40 proton + 39.9969 hydrogenphosphate + 0.4846 Diphosphate in the cytosol. bio1, no gene assigned.
- proton + Nicotinamide adenine dinucleotide - reduced + Riboflavin => Nicotinamide adenine dinucleotide + Reduced riboflavin in the cytosol. flavin reductase (NAD) (EC 1.5.1.36, 1.5.1.41), encoded by MO3_RS04880. MetaNetX MNXR82867.
- Reduced ferredoxin + Nicotinamide adenine dinucleotide phosphate => Oxidized ferredoxin + proton + Nicotinamide adenine dinucleotide phosphate - reduced in the cytosol. frdo (EC 1.18.1.2), encoded by WP_001287005.1 or WP_000796320.1 or MO3_RS09990.
- Reduced ferredoxin => Oxidized ferredoxin + Hydrogen in the cytosol. hydrogen:ferredoxin oxidoreductase (EC 1.12.7.2), no gene assigned.
- Hydrogen [cytosol] + 2 proton [cytosol] + Ubiquinone-8 [cytosol] => 2 proton [periplasm] + Ubiquinol-8 [cytosol]. hydrogenase (ubiquinone-8: 2 protons), periplasmatic, no gene assigned.
- Hydrogen [cytosol] + 2 proton [cytosol] + Menaquinone 8 [cytosol] => 2 proton [periplasm] + Menaquinol 8 [cytosol]. Hydrogenase (menaquinone8: 2 protons), periplasmatic, no gene assigned.
- 4 proton [cytosol] + Menaquinol 8 [cytosol] + 0.5 O2 [cytosol] => Water [cytosol] + 4 proton [periplasm] + Menaquinone 8 [cytosol]. Cytochrome oxidase, proton pump (Menaquinol), periplasmatic, no gene assigned.
- proton + Menaquinone 8 + Nicotinamide adenine dinucleotide - reduced => Menaquinol 8 + Nicotinamide adenine dinucleotide in the cytosol. NADH dehydrogenase (menaquinone-8 & 0 protons) (EC 1.6.5.3), encoded by MO3_RS01195 or WP_000211045.1. MetaNetX MNXR83428.
- 2 proton [cytosol] + Menaquinol 8 [cytosol] + 0.5 O2 [cytosol] => Water [cytosol] + 2 proton [periplasm] + Menaquinone 8 [cytosol]. cytochrome oxidase bd (menaquinol-8: 2 protons), periplasmatic, no gene assigned.
- Dimethyl sulfoxide + Menaquinol 8 => Dimethyl sulfide + Water + Menaquinone 8 in the cytosol. Dimethyl sulfoxide reductase (Menaquinol 8) (EC 1.8.5.3), encoded by MO3_RS02965 and (MO3_RS02970 or MO3_RS23100) and MO3_RS02975. MetaNetX MNXR26703.
- Dimethyl sulfoxide [periplasm] + Menaquinol 8 [cytosol] => Dimethyl sulfide [periplasm] + Water [periplasm] + Menaquinone 8 [cytosol]. Dimethyl sulfoxide reductase (Menaquinol), periplasmatic, no gene assigned.
- 2 proton [periplasm] + 3 Menaquinol 8 [cytosol] + Nitrite [periplasm] => 2 Water [periplasm] + 3 Menaquinone 8 [cytosol] + Ammonium [periplasm]. Ammonia-forming cytochrome c nitrite reductase, periplasmic (Menaquinol), periplasmatic, no gene assigned.
- 2 proton [cytosol] + Menaquinol 8 [cytosol] + Nitrate [cytosol] => Water [cytosol] + 2 proton [periplasm] + Menaquinone 8 [cytosol] + Nitrite [cytosol]. Nitrate reductase (Menaquinol-8), periplasmatic, no gene assigned.
- 5 proton + 3 Nicotinamide adenine dinucleotide - reduced + Nitrite => 2 Water + 3 Nicotinamide adenine dinucleotide + Ammonium in the cytosol. nitrite Reductase (NADH) (EC 1.7.1.15), encoded by 1240758.3.2417_51.peg. MetaNetX MNXR83471.
- 5 proton + 3 Nicotinamide adenine dinucleotide phosphate - reduced + Nitrite => 2 Water + 3 Nicotinamide adenine dinucleotide phosphate + Ammonium in the cytosol. Nitrite reductase (NADP) (EC 1.7.1.4), encoded by 1240758.3.2417_51.peg. MetaNetX MNXR83472.
- 6 Ferricytochrome c + 2 Water + Ammonium <=> 6 Ferrocytochrome C + 8 proton + Nitrite in the cytosol. Cytochrome c nitrite reductase (EC 1.7.2.2), encoded by MO3_RS09245. MetaNetX MNXR93873.
- Menaquinol 8 [cytosol] + Nitrate [periplasm] => Water [periplasm] + Menaquinone 8 [cytosol] + Nitrite [periplasm]. Respiratory nitrate reductase, periplasmic (Menaquinol), periplasmatic, no gene assigned.
- 2 proton [periplasm] + Nitrite [periplasm] + 3 Ubiquinol-8 [cytosol] => 2 Water [periplasm] + Ammonium [periplasm] + 3 Ubiquinone-8 [cytosol]. Ammonia-forming cytochrome c nitrite reductase, periplasmic (Ubiquinol), periplasmatic, no gene assigned.
- proton + Menaquinol 8 + Trimethylamine N-oxide => Water + Menaquinone 8 + trimethylamine in the cytosol. Trimethylamine N-oxide reductase (menaquinol 8) (EC 1.6.6.9), encoded by MO3_RS02975 and MO3_RS02965 and (MO3_RS23100 or MO3_RS02970). MetaNetX MNXR26708.
- proton [periplasm] + Menaquinol 8 [cytosol] + Trimethylamine N-oxide [periplasm] => Water [periplasm] + Menaquinone 8 [cytosol] + trimethylamine [periplasm]. Trimethylamine N-oxide reductase menaquinol 8 (extracellular) irreversible, periplasmatic, no gene assigned.
- 2-Demethylmenaquinol 8 [cytosol] + proton [periplasm] + Trimethylamine N-oxide [periplasm] <=> 2-Demethylmenaquinone 8 [cytosol] + Water [periplasm] + trimethylamine [periplasm]. Trimethylamine N-oxide reductase demethylmenaquinol 8 (extracellular), periplasmatic, no gene assigned.
- 2-Demethylmenaquinone 8 + Hydrogen => 2-Demethylmenaquinol 8 in the cytosol. Hydrogenase (Demethylmenaquinone-8: 2 protons) (EC 1.12.99.6), encoded by (MO3_RS02575 or MO3_RS14895) and (MO3_RS02580 or MO3_RS14880). MetaNetX MNXR69268.
- 2-Demethylmenaquinol 8 + Dimethyl sulfoxide => 2-Demethylmenaquinone 8 + Dimethyl sulfide + Water in the cytosol. Dimethyl sulfoxide reductase (Demethylmenaquinol 8) (EC 1.8.5.3), encoded by MO3_RS02975 and (MO3_RS23100 or MO3_RS02970) and MO3_RS02965. MetaNetX MNXR26772.
- 2-Demethylmenaquinone 8 + proton + Nicotinamide adenine dinucleotide - reduced => 2-Demethylmenaquinol 8 + Nicotinamide adenine dinucleotide in the cytosol. NADH dehydrogenase (demethylmenaquinone-8 & 0 protons) (EC 1.6.5.3), encoded by WP_000211045.1 or MO3_RS01195. MetaNetX MNXR26765.
- 2-Demethylmenaquinol 8 [cytosol] + Dimethyl sulfoxide [periplasm] => 2-Demethylmenaquinone 8 [cytosol] + Dimethyl sulfide [periplasm] + Water [periplasm]. Dimethyl sulfoxide reductase (2-demethylmenaquinone), periplasmatic, no gene assigned.
- 2-Demethylmenaquinol 8 + proton + Trimethylamine N-oxide => 2-Demethylmenaquinone 8 + Water + trimethylamine in the cytosol. Trimethylamine N-oxide reductase (demethylmenaquinol 8) (EC 1.6.6.9), encoded by MO3_RS02965 and (MO3_RS23100 or MO3_RS02970) and MO3_RS02975. MetaNetX MNXR26771.
- proton + Nicotinamide adenine dinucleotide - reduced + Ubiquinone-8 => Nicotinamide adenine dinucleotide + Ubiquinol-8 in the cytosol. NADH dehydrogenase (ubiquinone-8 ) (EC 1.6.5.3), encoded by MO3_RS01195 or WP_000211045.1. MetaNetX MNXR83430.
- 4.5 proton [cytosol] + Nicotinamide adenine dinucleotide - reduced [cytosol] + Ubiquinone-8 [cytosol] => 3.5 proton [periplasm] + Nicotinamide adenine dinucleotide [cytosol] + Ubiquinol-8 [cytosol]. NADH dehydrogenase (ubiquinone-8 & 3.5 protons), periplasmatic, no gene assigned.
- 2 proton [cytosol] + Nitrate [cytosol] + Ubiquinol-8 [cytosol] => Water [cytosol] + 2 proton [periplasm] + Nitrite [cytosol] + Ubiquinone-8 [cytosol]. Nitrate reductase (Ubiquinol-8), periplasmatic, no gene assigned.
- Nitrate [periplasm] + Ubiquinol-8 [cytosol] => Water [periplasm] + Nitrite [periplasm] + Ubiquinone-8 [cytosol]. Respiratory nitrate reductase, periplasmic (Ubiquinol), periplasmatic, no gene assigned.
- Glycerol 3-phosphate + Chinone <=> Dihydroxyacetone phosphate + Hydroquinone in the cytosol. sn-glycerol 3-phosphate:quinone oxidoreductase, encoded by WP_000448139.1.

Genes: MO3_RS02965, MO3_RS02970, MO3_RS23100, MO3_RS02975, MO3_RS02765, WP_000055996.1, MO3_RS03390, MO3_RS04880, WP_001287005.1, WP_000796320.1, MO3_RS09990, MO3_RS02575, MO3_RS14895, MO3_RS02580, MO3_RS14880, MO3_RS01195, WP_000211045.1, 1240758.3.2417_51.peg, MO3_RS09245, WP_000448139.1